292.0 (lanl/friendlyNets): Amino sugar and nucleotide sugar metabolism
Organism: Burkholderia cepacia
14 reactions and 16 genes.
The model file names no subsystems; reactions are grouped by the subsystem or pathway that their identifiers have in BiGG, VMH, KEGG or MetaCyc, so a group may be only a fragment of its pathway.

reaction | equation | compartment | EC | gene rule | PMID
N-Acetyl-D-glucosamine-6-phosphate amidohydrolase | N-Acetyl-D-glucosamine 6-phosphate + H2O <-> Acetate + D-Glucosamine phosphate | cytosol | 3.5.1.25 | WP_048025681.1 | -
D-glucosamine-6-phosphate aminohydrolase (ketol isomerizing) | H2O + D-Glucosamine phosphate -> NH3 + D-fructose-6-phosphate | cytosol | 3.5.99.6 | WP_048025680.1 | -
D-Glucosamine 1-phosphate 1,6-phosphomutase | D-Glucosamine1-phosphate <-> D-Glucosamine phosphate | cytosol | 5.4.2.10 | WP_021163356.1 | -
UDP-N-acetylmuramate:NADP+ oxidoreductase | NADP + UDP-MurNAc <-> UDP-N-acetylglucosamine enolpyruvate + NADPH + H+ | cytosol | 1.1.1.158, 1.3.1.98 | WP_069253750.1 | -
chitobiose N-acetylglucosaminohydrolase | Chitobiose + H2O -> 2 N-Acetyl-D-glucosamine | cytosol | 3.2.1.52 | WP_069253805.1 or WP_021159684.1 | -
rxn07473 | NAD + UDPglucuronate -> NADH + CO2 + UDP-L-Ara4O | cytosol | 1.1.1.305 | BURCE16_RS09915 [WP_006482864.1] | -
rxn07474 | UDP-L-Ara4O + L-Glutamate <-> UDP-L-Ara4N + 2-Oxoglutarate | cytosol | 2.6.1.87, 2.6.1.92 | WP_069253595.1 | -
rxn07475 | 10-Formyltetrahydrofolate + UDP-L-Ara4N <-> UDP-L-Ara4FN + H+ + Tetrahydrofolate | cytosol | 2.1.2.13 | WP_069253596.1 | -
Acetyl-CoA:D-glucosamine-1-phosphate N-acetyltransferase | D-Glucosamine1-phosphate + Acetyl-CoA -> N-Acetyl-D-glucosamine1-phosphate + CoA + H+ | cytosol | 2.3.1.157 | WP_069253843.1 and WP_069253843.1 | -
UTP:N-acetyl-alpha-D-glucosamine-1-phosphate uridylyltransferase | UTP + N-Acetyl-D-glucosamine1-phosphate -> PPi + UDP-N-acetylglucosamine | cytosol | 2.7.7.23 | WP_069253843.1 and WP_069253843.1 | -
UDP-N-acetyl-D-glucosamine 2-epimerase | H2O + UDP-N-acetylglucosamine -> N-Acetyl-D-mannosamine + UDP | cytosol | 3.2.1.183, 5.1.3.14 | WP_059652547.1 or WP_048025864.1 or WP_060130986.1 | -
UDP-N-acetyl-D-glucosamine 2-epimerase | UDP-N-acetylglucosamine <-> UDP-N-acetyl-D-mannosamine | cytosol | 5.1.3.14 | WP_059652547.1 or WP_048025864.1 or WP_060130986.1 | -
UDP-N-acetyl-D-mannosamine:NAD+ 1-oxidoreductase | H2O + 2 NAD + UDP-N-acetyl-D-mannosamine <-> UDP-N-acetyl-D-mannosaminouronate + 2 NADH + 3 H+ | cytosol | 1.1.1.-, 1.1.1.336 | WP_060321251.1 | -
Phosphoenolpyruvate:UDP-N-acetyl-D-glucosamine 1-carboxyvinyl-transferase | UDP-N-acetylglucosamine + Phosphoenolpyruvate -> Phosphate + UDP-N-acetylglucosamine enolpyruvate | cytosol | 2.5.1.7 | WP_069254517.1 or murA [WP_027788541.1] | -